A KEGG organism pathway
Organism: Capsicum annuum (peppers) (Eukaryotes > Plants > Eudicots > Nightshade family) (part 8 of 14)
The steps and any description are KEGG's general ones. This genome's genes are matched to them by orthology.

Further reactions
  Succinate semialdehyde <=> 4-Hydroxybutanoic acid. 4-Hydroxybutanoic acid + NADP+ <=> Succinate semialdehyde + H+ + NADPH (R09281, EC 1.1.1.-). Catalysed by glyoxylate/succinic semialdehyde reductase: 107841810, 107861722, 124885406.
  Citrate <=> Acetyl-CoA. ATP + Citrate + CoA <=> ADP + Orthophosphate + Acetyl-CoA + Oxaloacetate (R00352, EC 2.3.3.8). Catalysed by ATP citrate (pro-S)-lyase: 107843004, 107848280, 107850974, 107855564, 107871184, 107879119.
  2-Oxoglutarate <=> L-Glutamate. L-Glutamate + NADP+ + H2O <=> 2-Oxoglutarate + Ammonia + NADPH + H+ (R00248, EC 1.4.1.3, 1.4.1.4). Catalysed by glutamate dehydrogenase (NAD(P)+): 107843990, 107871098, 124890021, 124890029, 124895738, 124895743, 124898980; glutamate dehydrogenase (NADP+): 107839840.
  Isopentenyl phosphate <=> Isopentenyl diphosphate. ATP + Isopentenyl phosphate <=> ADP + Isopentenyl diphosphate (R10093, EC 2.7.4.26). Catalysed by isopentenyl phosphate kinase: 107871289.
  (S)-2,3-Epoxysqualene <=> beta-Amyrin (R06469, EC 5.4.99.39). Catalysed by beta-amyrin synthase: 107841181, 107841772, 107841773, 107841775, 107841776, 107841780, 107856119.
  beta-Amyrin <=> Oleanolic acid. beta-Amyrin + 3 Oxygen + 3 [Reduced NADPH---hemoprotein reductase] <=> Oleanolic acid + 3 [Oxidized NADPH---hemoprotein reductase] + 4 H2O (R10924, EC 1.14.14.126). Catalysed by beta-amyrin 28-monooxygenase: 107845824, 107853551, 107859002, 107870851, 107872609, 107874833.
  Dodecanoyl-[acyl-carrier protein] <=> Dodecanoic acid. Dodecanoyl-[acyl-carrier protein] + H2O <=> Acyl-carrier protein + Dodecanoic acid (R04014, EC 3.1.2.14, 3.1.2.21). Catalysed by fatty acyl-ACP thioesterase B: 107841760, 107862897.
  (+)-Pinoresinol <=> Lariciresinol. Lariciresinol + NADP+ <=> (+)-Pinoresinol + NADPH + H+ (R10225, EC 1.23.1.1). Catalysed by pinoresinol/lariciresinol reductase: 107869653, 107872854, 107872855.
  Lariciresinol <=> Secoisolariciresinol. Secoisolariciresinol + NADP+ <=> Lariciresinol + NADPH + H+ (R10226, EC 1.23.1.2). Catalysed by pinoresinol/lariciresinol reductase: 107869653, 107872854, 107872855.
  Xylitol <=> D-Xylulose. Xylitol + NAD+ <=> D-Xylulose + NADH + H+ (R01896, EC 1.1.1.14). Catalysed by L-iditol 2-dehydrogenase: 107874232.
  D-Xylulose <=> D-Xylulose 5-phosphate. ATP + D-Xylulose <=> ADP + D-Xylulose 5-phosphate (R01639, EC 2.7.1.17). Catalysed by xylulokinase: 107867311, 107867312.
  (GlcNAc)3 (Man)5 (Asn)1 <=> (GlcNAc)3 (Man)3 (Asn)1. G00013 + 2 H2O <=> G00014 + 2 alpha-D-Mannose (R05984, EC 3.2.1.114). Catalysed by alpha-mannosidase II: 107860595.
  (GlcNAc)3 (Man)3 (Asn)1 <=> (GlcNAc)4 (Man)3 (Asn)1. UDP-N-acetyl-D-glucosamine + G00014 <=> UDP + G00015 (R05985, EC 2.4.1.143). Catalysed by alpha-1,6-mannosyl-glycoprotein beta-1,2-N-acetylglucosaminyltransferase: 107878105.
  (GlcNAc)4 (Man)3 (Asn)1 <=> (GlcNAc)5 (Man)3 (Asn)1. UDP-N-acetyl-D-glucosamine + G00015 <=> UDP + G00019 (R05986, EC 2.4.1.144). Catalysed by beta-1,4-mannosyl-glycoprotein beta-1,4-N-acetylglucosaminyltransferase: 107848203, 107860690, 107870753, 107877746, 124890100.
  Heparan sulfate <=> (GlcA)2 (GlcN)1 (GlcNAc)1 (LIdoA)1 (S)4. Heparan sulfate + H2O <=> Heparan sulfate + G13034 (R07811, EC 3.2.1.166). Catalysed by heparanase: 107843440, 107846992, 107852403, 107855392, 107862297.
  (GlcA)2 (GlcN)1 (GlcNAc)1 (S)2 <=> (GlcA)2 (GlcNAc)2 (S)2. Acetyl-CoA + G13037 <=> CoA + G13038 (R07815, EC 2.3.1.78). Catalysed by heparan-alpha-glucosaminide N-acetyltransferase: 107839621, 107842248, 107853887, 107875231, 107879505.
  (GlcA)2 (GlcNAc)2 (S)2 <=> (GlcA)2 (GlcNAc)1 (S)2. G13038 + H2O <=> G13039 + N-Acetyl-D-glucosamine (R07816, EC 3.2.1.50). Catalysed by alpha-N-acetylglucosaminidase: 107839602, 107862442.
  5-Carboxy-2-pentenoyl-CoA <=> (3S)-3-Hydroxyadipyl-CoA. 5-Carboxy-2-pentenoyl-CoA + H2O <=> (3S)-3-Hydroxyadipyl-CoA (R06942, EC 4.2.1.17). Catalysed by enoyl-CoA hydratase: 107879181.
  (3S)-3-Hydroxyadipyl-CoA <=> 3-Oxoadipyl-CoA. (3S)-3-Hydroxyadipyl-CoA + NAD+ <=> 3-Oxoadipyl-CoA + NADH + H+ (R06941, EC 1.1.1.157). Catalysed by 3-hydroxybutyryl-CoA dehydrogenase: 107878648.
  3,4-Dihydroxy-L-phenylalanine <=> 4,5-seco-Dopa. 3,4-Dihydroxy-L-phenylalanine + Oxygen <=> 4,5-seco-Dopa (R08836, EC 1.13.11.-). Catalysed by 4,5-DOPA dioxygenase extradiol: 107845353, 107848029.
  (2S,3R)-3-Hydroxybutane-1,2,3-tricarboxylate <=> Succinate. (2S,3R)-3-Hydroxybutane-1,2,3-tricarboxylate <=> Pyruvate + Succinate (R00409, EC 4.1.3.30). Catalysed by isocitrate/methylisocitrate lyase: 107859042, 124900077.
  Oxaloacetate <=> Phosphoenolpyruvate. ATP + Oxaloacetate <=> ADP + Phosphoenolpyruvate + CO2 (R00341, EC 4.1.1.49). Catalysed by phosphoenolpyruvate carboxykinase (ATP): 107851818, 107867324.
  N-Acetyl-L-citrulline <=> L-Citrulline. N-Acetyl-L-citrulline + H2O <=> Acetate + L-Citrulline (R09107, EC 3.5.1.16). Catalysed by acetylornithine deacetylase: 107870684.
  Indoleglycerol phosphate <=> Indole. Indoleglycerol phosphate <=> Indole + D-Glyceraldehyde 3-phosphate (R02340, EC 4.2.1.20). Catalysed by tryptophan synthase alpha chain: 107839528, 124894888; tryptophan synthase beta chain: 107845489, 107845682, 107856308; tryptophan synthase beta chain: 107850964.
  Acetate <=> Acetyl-CoA. ATP + Acetate + CoA <=> AMP + Diphosphate + Acetyl-CoA (R00235, EC 6.2.1.1). Catalysed by acetyl-CoA synthetase: 107860795; acetate/butyrate---CoA ligase: 107851004, 107878670.
  Formate + Tetrahydrofolate <=> 10-Formyltetrahydrofolate. Tetrahydrofolate + Formate + ATP <=> ADP + Orthophosphate + 10-Formyltetrahydrofolate (R00943, EC 6.3.4.3). Catalysed by formate--tetrahydrofolate ligase: 107874073.
  5,10-Methylenetetrahydrofolate <=> 5-Methyltetrahydrofolate. 5-Methyltetrahydrofolate + NAD+ <=> 5,10-Methylenetetrahydrofolate + NADH + H+ (R07168, EC 1.5.1.54). Catalysed by methylenetetrahydrofolate reductase (NADH): 107850886, 107871423.
  2-Oxo-3-hydroxy-4-phosphobutanoate <=> O-Phospho-4-hydroxy-L-threonine. O-Phospho-4-hydroxy-L-threonine + 2-Oxoglutarate <=> 2-Oxo-3-hydroxy-4-phosphobutanoate + L-Glutamate (R05085, EC 2.6.1.52). Catalysed by phosphoserine aminotransferase: 107858266.
  Pyridoxine phosphate <=> Pyridoxal phosphate. Pyridoxine phosphate + Oxygen <=> Hydrogen peroxide + Pyridoxal phosphate (R00278, EC 1.4.3.5). Catalysed by pyridoxamine 5'-phosphate oxidase: 107870897.
  D-Glyceraldehyde 3-phosphate <=> 3-Phospho-D-glycerate. D-Glyceraldehyde 3-phosphate + NADP+ + H2O <=> 3-Phospho-D-glycerate + NADPH + H+ (R01058, EC 1.2.1.9). Catalysed by glyceraldehyde-3-phosphate dehydrogenase (NADP+): 107877631.
  2-trans,6-trans-Farnesal <=> Farnesoic acid. 2-trans,6-trans-Farnesal + NAD+ + H2O <=> Farnesoic acid + NADH + H+ (R08146, EC 1.2.1.3). Catalysed by aldehyde dehydrogenase (NAD+): 107848079, 107859921, 107860628, 107862407, 107873002.
  Carbamoyl phosphate <=> N-Carbamoyl-L-aspartate. Carbamoyl phosphate + L-Aspartate <=> Orthophosphate + N-Carbamoyl-L-aspartate (R01397, EC 2.1.3.2). Catalysed by aspartate carbamoyltransferase catalytic subunit: 107864546.
  N-Carbamoyl-L-aspartate <=> (S)-Dihydroorotate. (S)-Dihydroorotate + H2O <=> N-Carbamoyl-L-aspartate (R01993, EC 3.5.2.3). Catalysed by dihydroorotase: 107859195.
  (S)-Dihydroorotate <=> Orotate. (S)-Dihydroorotate + Quinone <=> Orotate + Hydroquinone (R01868, EC 1.3.5.2). Catalysed by dihydroorotate dehydrogenase: 107838712.
  Orotate + 5-Phospho-alpha-D-ribose 1-diphosphate <=> Orotidine 5'-phosphate. Orotidine 5'-phosphate + Diphosphate <=> Orotate + 5-Phospho-alpha-D-ribose 1-diphosphate (R01870, EC 2.4.2.10). Catalysed by uridine monophosphate synthetase: 107847867.
  Orotidine 5'-phosphate <=> UMP. Orotidine 5'-phosphate <=> UMP + CO2 (R00965, EC 4.1.1.23). Catalysed by uridine monophosphate synthetase: 107847867.
  Starch <=> Maltodextrin. Starch + n H2O <=> (n+1) Maltodextrin (R11261, EC 3.2.1.68). Catalysed by isoamylase: 107859319, 107876454, 107878001.
  L-Threonine <=> 2-Oxobutanoate. L-Threonine <=> 2-Oxobutanoate + Ammonia (R00996, EC 4.3.1.19). Catalysed by threonine dehydratase: 107841728, 107843606, 107843646.
  L-Tyrosine <=> Tyramine. L-Tyrosine <=> Tyramine + CO2 (R00736, EC 4.1.1.28). Catalysed by aromatic-L-amino-acid/L-tryptophan decarboxylase: 107842494, 107877290, 107878308.
  (2R)-3-Sulfolactate <=> 3-Sulfopyruvate. (2R)-3-Sulfolactate + NAD+ <=> 3-Sulfopyruvate + NADH + H+ (R07136, EC 1.1.1.37). Catalysed by malate dehydrogenase: 107844759, 107864181; malate dehydrogenase: 107840119, 107842361, 107858619, 107862248, 107864539, 107878622.
  8-Amino-7-(carboxyamino)nonanoate <=> Dethiobiotin. 8-Amino-7-(carboxyamino)nonanoate + ATP <=> Dethiobiotin + ADP + Orthophosphate (R12934, EC 6.3.3.3). Catalysed by bifunctional dethiobiotin synthetase / spermidine---8-amino-7-oxononanoate transaminase: 107877502.
  Formononetin <=> 2'-Hydroxyformononetin. Formononetin + [Reduced NADPH---hemoprotein reductase] + Oxygen <=> 2'-Hydroxyformononetin + [Oxidized NADPH---hemoprotein reductase] + H2O (R06560, EC 1.14.14.89, 1.14.14.90). Catalysed by isoflavone/4'-methoxyisoflavone 2'-hydroxylase: 107860230, 107860232, 107860235.
  N-Acetyl-alpha-D-galactosamine 1-phosphate <=> UDP-N-acetyl-D-galactosamine. UTP + N-Acetyl-alpha-D-galactosamine 1-phosphate <=> Diphosphate + UDP-N-acetyl-D-galactosamine (R10183, EC 2.7.7.83). Catalysed by UDP-N-acetylglucosamine/UDP-N-acetylgalactosamine diphosphorylase: 107858900.
  Testosterone <=> Dihydrotestosterone. Dihydrotestosterone + NADP+ <=> Testosterone + NADPH + H+ (R02497, EC 1.3.1.22). Catalysed by 3-oxo-5-alpha-steroid 4-dehydrogenase 3 / polyprenol reductase: 107840488.
  1D-myo-Inositol 1,3,4,5-tetrakisphosphate <=> 1D-myo-Inositol 1,3,4-trisphosphate. 1D-myo-Inositol 1,3,4,5-tetrakisphosphate + H2O <=> 1D-myo-Inositol 1,3,4-trisphosphate + Orthophosphate (R03430, EC 3.1.3.56). Catalysed by type I inositol polyphosphate 5-phosphatase IP5P1/2: 107850851, 107869212.
  1D-myo-Inositol 1,3,4-trisphosphate <=> D-myo-Inositol 3,4-bisphosphate. 1D-myo-Inositol 1,3,4-trisphosphate + H2O <=> D-myo-Inositol 3,4-bisphosphate + Orthophosphate (R03427, EC 3.1.3.57). Catalysed by 3'(2'), 5'-bisphosphate nucleotidase / inositol polyphosphate 1-phosphatase: 107851478.
  1D-myo-Inositol 3-phosphate <=> myo-Inositol. 1D-myo-Inositol 3-phosphate + H2O <=> myo-Inositol + Orthophosphate (R01187, EC 3.1.3.25). Catalysed by myo-inositol-1(or 4)-monophosphatase: 107858915; inositol-phosphate phosphatase / L-galactose 1-phosphate phosphatase: 107851391, 107870111; inositol-phosphate phosphatase / L-galactose 1-phosphate phosphatase / histidinol-phosphatase: 107840437.
  L-Arginine <=> Agmatine. L-Arginine <=> Agmatine + CO2 (R00566, EC 4.1.1.19). Catalysed by arginine decarboxylase: 107840486.
  N4-Acetylaminobutanal <=> 4-Acetamidobutanoate. N4-Acetylaminobutanal + NAD+ + H2O <=> 4-Acetamidobutanoate + NADH + H+ (R05050, EC 1.2.1.3). Catalysed by aldehyde dehydrogenase (NAD+): 107848079, 107859921, 107860628, 107862407, 107873002; aldehyde dehydrogenase family 7 member A1: 107861672.
  5-Hydroxy-L-tryptophan <=> Serotonin. 5-Hydroxy-L-tryptophan <=> Serotonin + CO2 (R02701, EC 4.1.1.28). Catalysed by aromatic-L-amino-acid/L-tryptophan decarboxylase: 107842494, 107877290, 107878308.
  3,4-Dihydroxy-L-phenylalanine <=> Dopamine. 3,4-Dihydroxy-L-phenylalanine <=> Dopamine + CO2 (R02080, EC 4.1.1.28). Catalysed by aromatic-L-amino-acid/L-tryptophan decarboxylase: 107842494, 107877290, 107878308.
  Adenylyl sulfate <=> 3'-Phosphoadenylyl sulfate. ATP + Adenylyl sulfate <=> ADP + 3'-Phosphoadenylyl sulfate (R00509, EC 2.7.1.25). Catalysed by adenylylsulfate kinase: 107848526, 107858643, 107860189, 124893460; 3'-phosphoadenosine 5'-phosphosulfate synthase: 107864673, 107868476, 107868478.
  2,5-Dioxopentanoate <=> 2-Oxoglutarate. 2,5-Dioxopentanoate + NADP+ + H2O <=> 2-Oxoglutarate + NADPH + H+ (R00264, EC 1.2.1.3). Catalysed by aldehyde dehydrogenase (NAD+): 107848079, 107859921, 107860628, 107862407, 107873002.
  GMP <=> Guanosine. GMP + H2O <=> Guanosine + Orthophosphate (R01227, EC 3.1.3.5). Catalysed by 5'/3'-nucleotidase: 107861725, 107864106, 107873080, 107873081, 107873968, 107874132, 107874789.
  Canthaxanthin <=> Phoenicoxanthin. Canthaxanthin + 2 Reduced ferredoxin + H+ + Oxygen <=> Phoenicoxanthin + 2 Oxidized ferredoxin + H2O (R07568, EC 1.14.15.24). Catalysed by beta-carotene 3-hydroxylase: 107863219, 107873401.
  Phoenicoxanthin <=> Astaxanthin. Phoenicoxanthin + 2 Reduced ferredoxin + H+ + Oxygen <=> Astaxanthin + 2 Oxidized ferredoxin + H2O (R07572, EC 1.14.15.24). Catalysed by beta-carotene 3-hydroxylase: 107863219, 107873401.
  L-Arogenate <=> L-Tyrosine. L-Arogenate + NADP+ <=> L-Tyrosine + CO2 + NADPH + H+ (R00733, EC 1.3.1.78). Catalysed by arogenate dehydrogenase (NADP+), plant: 107842110, 107856230, 107873327, 107876377.
  alpha-D-Glucose 6-phosphate <=> D-Glucose 1-phosphate. D-Glucose 1-phosphate <=> alpha-D-Glucose 6-phosphate (R00959, EC 5.4.2.2). Catalysed by phosphoglucomutase: 107843130, 107863363, 107867403.
  Phosphatidyl-N-methylethanolamine <=> Phosphatidyl-N-dimethylethanolamine. S-Adenosyl-L-methionine + Phosphatidyl-N-methylethanolamine <=> S-Adenosyl-L-homocysteine + Phosphatidyl-N-dimethylethanolamine (R03424, EC 2.1.1.71). Catalysed by phosphatidyl-N-methylethanolamine N-methyltransferase: 107876013.
  Phosphatidyl-N-dimethylethanolamine <=> Phosphatidylcholine. S-Adenosyl-L-methionine + Phosphatidyl-N-dimethylethanolamine <=> S-Adenosyl-L-homocysteine + Phosphatidylcholine (R01320, EC 2.1.1.71). Catalysed by phosphatidyl-N-methylethanolamine N-methyltransferase: 107876013.
  L-Glutamate 5-semialdehyde <=> L-Glutamate. L-Glutamate 5-semialdehyde + NADP+ + H2O <=> L-Glutamate + NADPH + H+ (R13148, EC 1.2.1.88). Catalysed by 1-pyrroline-5-carboxylate dehydrogenase: 107875948.
  D-Mannose <=> D-Mannose 6-phosphate. ATP + D-Mannose <=> ADP + D-Mannose 6-phosphate (R01326, EC 2.7.1.1). Catalysed by hexokinase: 107840969, 107848321, 107860142, 107861787, 107866897, 107876107.
  Lactosylceramide <=> Globotriaosylceramide. UDP-D-galactose + Lactosylceramide <=> UDP + Globotriaosylceramide (R05960, EC 2.4.1.228). Catalysed by lactosylceramide 4-alpha-galactosyltransferase: 107846007, 107859407.
  UDP-glucuronate <=> UDP-D-galacturonate (R01385, EC 5.1.3.6). Catalysed by UDP-glucuronate 4-epimerase: 107840845, 107851696, 107852248, 107854241, 107857556, 107863414, 107864325, 107866396, 107873035.
  Hexadecanoic acid <=> Palmitoyl-CoA. ATP + Hexadecanoic acid + CoA <=> AMP + Palmitoyl-CoA + Diphosphate (R01280, EC 6.2.1.3). Catalysed by long-chain-fatty-acid---CoA ligase: 107839318, 107840372, 107840373, 107840375, 107840916, 107851776, 107854884, 107855307, 107864092, 107864341, 107868016, 107878096.
  Ubiquinone + NADH + H+ => Ubiquinol + NAD+. Ubiquinone + NADH + H+ + 4 H+ <=> Ubiquinol + NAD+ + 4 H+ (R11945, EC 7.1.1.2). Catalysed by NADH-ubiquinone oxidoreductase chain 1: nad1 (19989177); NADH-ubiquinone oxidoreductase chain 2: 124886983, nad2 (19988969); NADH-ubiquinone oxidoreductase chain 3: nad3 (19989078); NADH-ubiquinone oxidoreductase chain 4: 124897057, nad4 (19988996); NADH-ubiquinone oxidoreductase chain 4L: nad4L (19988966); NADH-ubiquinone oxidoreductase chain 5: 124886414, nad5 (19988965); NADH-ubiquinone oxidoreductase chain 6: 124899985, nad6 (19989132); NADH dehydrogenase (ubiquinone) Fe-S protein 1: 107850552; NADH dehydrogenase (ubiquinone) Fe-S protein 2: 124894324, nad7 (19988957); NADH dehydrogenase (ubiquinone) Fe-S protein 3: nad9 (19989101); NADH dehydrogenase (ubiquinone) Fe-S protein 7: 107861752, 107871014; NADH dehydrogenase (ubiquinone) Fe-S protein 8: 107840403, 107845690; NADH dehydrogenase (ubiquinone) flavoprotein 1: 107860600; NADH dehydrogenase (ubiquinone) flavoprotein 2: 107863842; NAD(P)H-quinone oxidoreductase subunit 1: ndhA (13540287); NAD(P)H-quinone oxidoreductase subunit 2: 124889797, ndhB (13540267), ndhB (13540303); NAD(P)H-quinone oxidoreductase subunit 3: ndhC (13540221); NAD(P)H-quinone oxidoreductase subunit 4: ndhD (13540282); NAD(P)H-quinone oxidoreductase subunit 4L: ndhE (13540284); NAD(P)H-quinone oxidoreductase subunit 5: 124892237, ndhF (13540278); NAD(P)H-quinone oxidoreductase subunit 6: ndhG (13540285); NAD(P)H-quinone oxidoreductase subunit H: 124891363, ndhH (13540288); NAD(P)H-quinone oxidoreductase subunit I: ndhI (13540286); NAD(P)H-quinone oxidoreductase subunit J: 124894472, ndhJ (13540219); NAD(P)H-quinone oxidoreductase subunit K: 124891334, ndhK (13540220).
  Ubiquinone + Succinate <=> Ubiquinol + Fumarate (R13223, EC 1.3.5.1). Catalysed by succinate dehydrogenase (ubiquinone) flavoprotein subunit: 107859955; succinate dehydrogenase (ubiquinone) iron-sulfur subunit: 107860713, 107870847.
  D-Ribose 5-phosphate <=> 5-Phospho-alpha-D-ribose 1-diphosphate. ATP + D-Ribose 5-phosphate <=> AMP + 5-Phospho-alpha-D-ribose 1-diphosphate (R01049, EC 2.7.6.1). Catalysed by ribose-phosphate pyrophosphokinase: 107845402, 107869222, 107872898.
  (Glc)3 (GlcNAc)2 (Man)9 (PP-Dol)1 + Protein asparagine <=> Dolichyl diphosphate + (Glc)3 (GlcNAc)2 (Man)9 (Asn)1. Protein asparagine + G00008 <=> Dolichyl diphosphate + G00009 (R05976, EC 2.4.99.18). Catalysed by dolichyl-diphosphooligosaccharide---protein glycosyltransferase subunit 4: 107842987; dolichyl-diphosphooligosaccharide---protein glycosyltransferase: 107840984, 107862794; dolichyl-diphosphooligosaccharide---protein glycosyltransferase subunit 1 (ribophorin I): 107866771, 107871483; dolichyl-diphosphooligosaccharide---protein glycosyltransferase subunit 2 (ribophorin II): 107870598, 107877880; dolichyl-diphosphooligosaccharide---protein glycosyltransferase subunit DAD1/OST2: 107871035, 124890351; dolichyl-diphosphooligosaccharide---protein glycosyltransferase subunit DDOST/WBP1: 107840392.
  ADP + Orthophosphate <=> ATP + H2O. ATP + H2O <=> ADP + Orthophosphate (R00086, EC 3.6.1.15, 3.6.1.5). Catalysed by apyrase: 107847332; nucleoside-triphosphatase: 107868242; apyrase: 107846688, 107849793, 107850302, 107851131, 107851132.
  Plastoquinol + Oxidized plastocyanin => Plastoquinone + Reduced plastocyanin. Plastoquinol + 2 Oxidized plastocyanin + 2 H+ <=> Plastoquinone + 2 Reduced plastocyanin + 4 H+ (R03817, EC 7.1.1.6). Catalysed by cytochrome b6-f complex iron-sulfur subunit: 107863280.
  Plastoquinone + H2O => Plastoquinol + Oxygen. 2 H2O + 2 Plastoquinone + 4 hn <=> Oxygen + 2 Plastoquinol (R09503, EC 1.10.3.9). Catalysed by photosystem II P680 reaction center D1 protein: 124893212, 124894577, 124895574, psbA (13540179); photosystem II P680 reaction center D2 protein: 124896905, psbD (13540204), orf353 (19989053).
  Reduced plastocyanin + Oxidized ferredoxin => Oxidized plastocyanin + Reduced ferredoxin. Reduced plastocyanin + Oxidized ferredoxin + hn <=> Oxidized plastocyanin + Reduced ferredoxin (R09542, EC 1.97.1.12). Catalysed by photosystem I P700 chlorophyll a apoprotein A1: 124896974, psaA (13540212), orf581 (19989025); photosystem I P700 chlorophyll a apoprotein A2: 124897124, psaB (13540211); photosystem I iron-sulfur center: psaC (13540283).
  D-Ribose 5-phosphate + D-Glyceraldehyde 3-phosphate + L-Glutamine <=> Pyridoxal phosphate. D-Ribose 5-phosphate + D-Glyceraldehyde 3-phosphate + L-Glutamine <=> Pyridoxal phosphate + L-Glutamate + 3 H2O + Orthophosphate (R10089, EC 4.3.3.6). Catalysed by pyridoxal 5'-phosphate synthase pdxS subunit: 107861876, 107875470; pyridoxal 5'-phosphate synthase pdxT subunit: 107848336, 107875578.
  L-Lysine <=> N6-(L-1,3-Dicarboxypropyl)-L-lysine. N6-(L-1,3-Dicarboxypropyl)-L-lysine + NADP+ + H2O <=> L-Lysine + 2-Oxoglutarate + NADPH + H+ (R00716, EC 1.5.1.8). Catalysed by alpha-aminoadipic semialdehyde synthase: 107877934.
  N6-(L-1,3-Dicarboxypropyl)-L-lysine <=> L-2-Aminoadipate 6-semialdehyde. N6-(L-1,3-Dicarboxypropyl)-L-lysine + NAD+ + H2O <=> L-Glutamate + L-2-Aminoadipate 6-semialdehyde + NADH + H+ (R02313, EC 1.5.1.9). Catalysed by alpha-aminoadipic semialdehyde synthase: 107877934.
  L-2-Aminoadipate 6-semialdehyde <=> L-2-Aminoadipate. L-2-Aminoadipate 6-semialdehyde + NAD+ + H2O <=> L-2-Aminoadipate + NADH + H+ (R03102, EC 1.2.1.31). Catalysed by aldehyde dehydrogenase family 7 member A1: 107861672.
  L-2-Aminoadipate 6-semialdehyde <=> L-2-Aminoadipate. L-2-Aminoadipate 6-semialdehyde + NADP+ + H2O <=> L-2-Aminoadipate + NADPH + H+ (R03103, EC 1.2.1.31). Catalysed by aldehyde dehydrogenase family 7 member A1: 107861672.
  2-Oxoadipate <=> Glutaryl-CoA. 2-Oxoadipate + CoA + NAD+ <=> Glutaryl-CoA + CO2 + NADH + H+ (R01933, EC 1.2.1.-). Catalysed by dihydrolipoyl dehydrogenase: 107839682, 107850225, 107871206, 107871223; 2-oxoglutarate dehydrogenase E2 component (dihydrolipoamide succinyltransferase): 107853074, 107878742.
  Malonyl-[acyl-carrier protein] + Hexadecanoyl-[acp] <=> 3-Oxostearoyl-[acp]. Hexadecanoyl-[acp] + Malonyl-[acyl-carrier protein] <=> 3-Oxostearoyl-[acp] + Acyl-carrier protein + CO2 (R07762, EC 2.3.1.179). Catalysed by 3-oxoacyl-[acyl-carrier-protein] synthase II: 107840885, 107853744, 107859130, 107861685, 107864098, 107864105, 107864113, 107873593, 107878191, 124892631.
  3-Oxostearoyl-[acp] <=> (3R)-3-Hydroxyoctadecanoyl-[acyl-carrier protein]. 3-Oxostearoyl-[acp] + NADPH + H+ <=> (3R)-3-Hydroxyoctadecanoyl-[acyl-carrier protein] + NADP+ (R07763, EC 1.1.1.100). Catalysed by 3-oxoacyl-[acyl-carrier protein] reductase: 107875809, 107875870, 107875940, 107875941.
  (3R)-3-Hydroxyoctadecanoyl-[acyl-carrier protein] <=> (2E)-Octadecenoyl-[acp]. (3R)-3-Hydroxyoctadecanoyl-[acyl-carrier protein] <=> (2E)-Octadecenoyl-[acp] + H2O (R07764, EC 2.3.1.-, 4.2.1.-). Catalysed by 3-hydroxyacyl-[acyl-carrier-protein] dehydratase: 107840026.
  (2E)-Octadecenoyl-[acp] <=> Octadecanoyl-[acyl-carrier protein]. (2E)-Octadecenoyl-[acp] + NADH + H+ <=> Octadecanoyl-[acyl-carrier protein] + NAD+ (R07765, EC 1.3.1.9). Catalysed by enoyl-[acyl-carrier protein] reductase I: 107843945, 107873565.
  Octadecanoyl-[acyl-carrier protein] <=> Octadecanoic acid. Octadecanoyl-[acyl-carrier protein] + H2O <=> Acyl-carrier protein + Octadecanoic acid (R08163, EC 3.1.2.14). Catalysed by fatty acyl-ACP thioesterase A: 107875344.
  Octanoyl-[acp] <=> Octanoic acid. Octanoyl-[acp] + H2O <=> Acyl-carrier protein + Octanoic acid (R08157, EC 3.1.2.21). Catalysed by fatty acyl-ACP thioesterase B: 107841760, 107862897.
  Decanoyl-[acp] <=> Decanoic acid. Decanoyl-[acp] + H2O <=> Acyl-carrier protein + Decanoic acid (R08158, EC 3.1.2.21). Catalysed by fatty acyl-ACP thioesterase B: 107841760, 107862897.
  Tetradecanoyl-[acp] <=> Tetradecanoic acid. Tetradecanoyl-[acp] + H2O <=> Acyl-carrier protein + Tetradecanoic acid (R08159, EC 3.1.2.14). Catalysed by fatty acyl-ACP thioesterase B: 107841760, 107862897.
  Hexadecanoyl-[acp] <=> Hexadecanoic acid. Hexadecanoyl-[acp] + H2O <=> Acyl-carrier protein + Hexadecanoic acid (R01706, EC 3.1.2.14). Catalysed by fatty acyl-ACP thioesterase B: 107841760, 107862897.
  Hexadecanoic acid <=> Palmitoyl-CoA. Palmitoyl-CoA + H2O <=> CoA + Hexadecanoic acid (R01274, EC 3.1.2.2, 3.1.2.22). Catalysed by acyl-coenzyme A thioesterase 1/2/4: 107839179; palmitoyl-protein thioesterase: 107845088, 107856708, 107856709, 107868152, 107871497.
  Palmitoyl-CoA + Retinol <=> CoA + Retinyl palmitate (R02367, EC 2.3.1.76). Catalysed by diacylglycerol O-acyltransferase 1: 107840924, 107877877.
  Retinol <=> Retinal. Retinol + NAD+ <=> Retinal + NADH + H+ (R02124, EC 1.1.1.1). Catalysed by S-(hydroxymethyl)glutathione dehydrogenase / alcohol dehydrogenase: 107842457, 107847267, 107850388, 107866810, 107867453.
  Links beta-Carotene and Zeaxanthin. beta-Carotene + 4 Reduced ferredoxin + 2 H+ + 2 Oxygen <=> Zeaxanthin + 4 Oxidized ferredoxin + 2 H2O (R09747, EC 1.14.15.24). Catalysed by beta-carotene 3-hydroxylase: 107863219, 107873401.
  Links Retinol and Retinyl ester. Acyl-CoA + Retinol <=> CoA + Retinyl ester (R02366, EC 2.3.1.76). Catalysed by diacylglycerol O-acyltransferase 1: 107840924, 107877877.
  11-cis-Retinol <=> 11-cis-Retinyl palmitate. Palmitoyl-CoA + 11-cis-Retinol <=> CoA + 11-cis-Retinyl palmitate (R08381, EC 2.3.1.76). Catalysed by diacylglycerol O-acyltransferase 1: 107840924, 107877877.
  Retinol <=> Retinal. Retinol + NADP+ <=> Retinal + NADPH + H+ (R08379, EC 1.1.1.300, 1.1.1.-). Catalysed by dehydrogenase/reductase SDR family member 4: 107851184, 107870095.
  Hexadecanoic acid <=> 16-Hydroxypalmitate. Hexadecanoic acid + [Reduced NADPH---hemoprotein reductase] + Oxygen <=> 16-Hydroxypalmitate + [Oxidized NADPH---hemoprotein reductase] + H2O (R09451, EC 1.14.14.80, 1.14.-.-). Catalysed by fatty acid omega-hydroxylase: 107879240; long-chain fatty acid omega-monooxygenase: 107878194.
  CoA <=> Acyl-carrier protein. CoA + Apo-[acyl-carrier protein] <=> Adenosine 3',5'-bisphosphate + Acyl-carrier protein (R01625, EC 2.7.8.-). Catalysed by 4'-phosphopantetheinyl transferase: 107843252, 107851610.
  Pantetheine 4'-phosphate <=> Dephospho-CoA. Dephospho-CoA + H2O <=> Pantetheine 4'-phosphate + AMP (R03036, EC 3.6.1.9). Catalysed by ectonucleotide pyrophosphatase/phosphodiesterase family member 1/3: 107877828.
  Hexadecanoyl-[acp] <=> Hexadecenoyl-[acyl-carrier protein]. Hexadecanoyl-[acp] + 2 Reduced ferredoxin + Oxygen + 2 H+ <=> Hexadecenoyl-[acyl-carrier protein] + 2 Oxidized ferredoxin + 2 H2O (R08161, EC 1.14.19.2). Catalysed by acyl-[acyl-carrier protein] desaturase: 107850471, 107855354, 107863583, 107873041, 107873188.
  Hexadecenoyl-[acyl-carrier protein] <=> (9Z)-Hexadecenoic acid. Hexadecenoyl-[acyl-carrier protein] + H2O <=> Acyl-carrier protein + (9Z)-Hexadecenoic acid (R08162, EC 3.1.2.14). Catalysed by fatty acyl-ACP thioesterase A: 107875344.
  Acetyl-CoA <=> Malonyl-CoA. Malonyl-CoA <=> Acetyl-CoA + CO2 (R00233, EC 4.1.1.9). Catalysed by malonyl-CoA decarboxylase: 107857656.
  Malonyl-CoA <=> Very-long-chain 3-oxoacyl-CoA. Very-long-chain acyl-CoA + Malonyl-CoA <=> Very-long-chain 3-oxoacyl-CoA + CO2 + CoA (R10825, EC 2.3.1.199). Catalysed by 3-ketoacyl-CoA synthase: 107839042, 107839065, 107841105, 107842172, 107845580, 107846850, 107846933, 107847631, 107848214, 107848397, 107848496, 107849742, 107858588, 107860042, 107864657, 107865408, 107866995, 107868467, 107872813, 107873145, 107873533, 124890613.
  Acetoacetyl-CoA <=> (S)-3-Hydroxybutanoyl-CoA. (S)-3-Hydroxybutanoyl-CoA + NADP+ <=> Acetoacetyl-CoA + NADPH + H+ (R01976, EC 1.1.1.157). Catalysed by 3-hydroxybutyryl-CoA dehydrogenase: 107878648.
  beta-Sitosterol <=> Stigmasterol. beta-Sitosterol + NADPH + H+ + Oxygen <=> Stigmasterol + NADP+ + 2 H2O (R07489, EC 1.14.19.41). Catalysed by sterol 22-desaturase: 107859112.
  Episterol <=> 5,7,24(28)-Ergostatrienol. Episterol + 2 Ferrocytochrome b5 + Oxygen + 2 H+ <=> 5,7,24(28)-Ergostatrienol + 2 Ferricytochrome b5 + 2 H2O (R07505). Catalysed by Delta7-sterol 5-desaturase: 107860069.
  24-Methylenecholesterol <=> 24-epi-Campesterol. 24-Methylenecholesterol + NADPH + H+ <=> 24-epi-Campesterol + NADP+ (R11096, EC 1.3.1.-). Catalysed by Delta24-sterol reductase: 107858473, 107858990, 107873381.
  24-epi-Campesterol <=> Brassicasterol. 24-epi-Campesterol + NADPH + H+ + Oxygen <=> Brassicasterol + NADP+ + 2 H2O (R11097, EC 1.14.19.41). Catalysed by sterol 22-desaturase: 107859112.
  Carnosine <=> beta-Alanyl-N(pi)-methyl-L-histidine. S-Adenosyl-L-methionine + Carnosine <=> S-Adenosyl-L-homocysteine + beta-Alanyl-N(pi)-methyl-L-histidine (R02144, EC 2.1.1.22). Catalysed by carnosine N-methyltransferase: 107851301.

The pathway described above: Metabolic pathways - Capsicum annuum (peppers)
KEGG pathway cann01100
